One subsystem of 1535.0 (lanl/friendlyNets), a genome-scale metabolic model of [Clostridium] leptum: 11 reactions and 3 genes.
The model file names no subsystems; reactions are grouped by the subsystem or pathway that their identifiers have in BiGG, VMH, KEGG or MetaCyc, so a group may be only a fragment of its pathway.

1. L-Tyrosine:2-oxoglutarate aminotransferase, EC 2.6.1.1, 2.6.1.5, 2.6.1.57
   2-Oxoglutarate + L-Tyrosine <-> L-Glutamate + p-hydroxyphenylpyruvate  (cytosol)
   Genes: WP_044929216.1 or WP_117755821.1 or WP_117754987.1

2. chorismate pyruvate-lyase (4-hydroxybenzoate-forming), EC 4.1.3.40
   Chorismate -> 4-Hydroxybenzoate + Pyruvate  (cytosol)

3. all-trans-octaprenyl-diphosphate:4-hydroxybenzoate 3-octaprenyltransferase, EC 2.5.1.-, 2.5.1.39
   4-Hydroxybenzoate + Farnesylfarnesylgeraniol -> 3-Octaprenyl-4-hydroxybenzoate + PPi + H+  (cytosol)

4. Chorismate hydroxymutase, EC 5.4.4.2, 5.4.99.6
   Chorismate -> Isochorismate  (cytosol)

5. 2-succinyl-5-enolpyruvyl-6-hydroxy-3-cyclohexene-1-carboxylate synthase, EC 2.2.1.9
   Isochorismate + 2-Oxoglutarate + H+ -> CO2 + 2-Succinyl-5-enolpyruvyl-6-hydroxy-3-cyclohexene-1-carboxylate  (cytosol)

6. 2-succinyl-6-hydroxy-2,4-cyclohexadiene-1-carboxylate synthase, EC 4.2.99.20
   2-Succinyl-5-enolpyruvyl-6-hydroxy-3-cyclohexene-1-carboxylate -> SHCHC + Pyruvate  (cytosol)

7. (1R,6R)-6-hydroxy-2-succinylcyclohexa-2,4-diene-1-carboxylate hydrolyase (2-succinylbenzoate-forming), EC 4.2.1.113
   SHCHC -> H2O + Succinylbenzoate  (cytosol)

8. O-Succinylbenzoate:CoA ligase (AMP-forming), EC 6.2.1.26
   Succinylbenzoate + ATP + CoA -> PPi + AMP + H+ + Succinylbenzoyl-CoA  (cytosol)

9. rxn03396, EC 1.14.13.-
   2-Octaprenyl-6-methoxyphenol + NADPH + O2 -> H2O + NADP + H+ + 2-Octaprenyl-6-methoxy-1,4-benzoquinone  (cytosol)

10. rxn03397_c0, EC 2.1.1.201
   2-Octaprenyl-6-methoxy-1,4-benzoquinone + S-Adenosyl-L-methionine -> 2-Octaprenyl-3-methyl-6-methoxy-1,4-benzoquinone + S-Adenosyl-homocysteine + H+  (cytosol)

11. 2-Octaprenyl-3-methyl-6-methoxy-1,4-benzoquinone ,NADPH2:oxygen oxidoreductase, EC 1.14.13.-
   NADPH + O2 + H+ + 2-Octaprenyl-3-methyl-6-methoxy-1,4-benzoquinone -> 2-Octaprenyl-3-methyl-5-hydroxy-6-methoxy-1,4-benzoquinone + H2O + NADP  (cytosol)

Subsystem: Ubiquinone and other terpenoid-quinone biosynthesis